One subsystem of Path2Models BMID000000141259, a genome-scale metabolic model of Alicycliphilus denitrificans (strain DSM 14773 / CIP 107495 / K601): 23 reactions and 64 genes.
The model assigns no subsystems; reactions are grouped by the KEGG pathway of their KEGG reaction, so a group may be only a fragment of its pathway. Arrows are two-way because the pipeline did not curate directions.

reaction | equation | compartment | EC | gene rule | PMID
R02601 | H2O + 2-Hydroxy-2,4-pentadienoate ⇌ 4-hydroxy-2-oxopentanoate | intracellular | 4.2.1.-, 4.2.1.80 | Alide2_0282 or MetaCyc_GHU6_282_MONOMER or MetaCyc_GHU6_523_MONOMER | -
4-hydroxy-2-oxopentanoate pyruvate-lyase (acetaldehyde-forming) | pyruvate + acetaldehyde ⇌ 4-hydroxy-2-oxopentanoate | intracellular | 4.1.3.39 | Alide2_0284 or MetaCyc_GHU6_284_MONOMER or MetaCyc_GHU6_522_MONOMER or MetaCyc_GHU6_1726_MONOMER or MetaCyc_GHU6_2532_MONOMER | -
Phenylpyruvate:oxygen oxidoreductase (hydroxylating,decarboxylating) | CO(2) + (2-hydroxyphenyl)acetate ⇌ keto-phenylpyruvate + dioxygen | intracellular | 1.13.11.27 | Alide2_0591 or MetaCyc_GHU6_596_MONOMER | -
trans-cinnamate,NADH:oxygen oxidoreductase (2,3-hydroxylating) | H(+) + NADH(2-) + dioxygen + (2E)-3-phenylprop-2-enoate ⇌ (2E)-3-(cis-5,6-dihydroxycyclohexa-1,3-dien-1-yl)prop-2-enoate + NAD(+) | intracellular | 1.14.12.19 | Alide2_3869 | -
3-phenylpropanoate,NADH:oxygen oxidoreductase (2,3-hydroxylating) | H(+) + NADH(2-) + 3-phenylpropionate + dioxygen ⇌ 3-(cis-5,6-dihydroxycyclohexa-1,3-dienyl)propanoate + NAD(+) | intracellular | 1.14.12.19 | Alide2_3869 | -
(S)-3-hydroxyacyl-CoA:NAD+ oxidoreductase | H(+) + NADH(2-) + 3-oxoadipyl-CoA(5-) ⇌ 3-hydroxyadipyl-CoA + NAD(+) | intracellular | 1.1.1.157, 1.1.1.35 | Alide2_0525 or Alide2_3112 or MetaCyc_GHU6_642_MONOMER or MetaCyc_GHU6_143_MONOMER or MetaCyc_GHU6_153_MONOMER or MetaCyc_GHU6_2289_MONOMER | -
(3S)-3-hydroxyacyl-CoA hydro-lyase | H2O + 2,3-didehydroadipoyl-CoA ⇌ 3-hydroxyadipyl-CoA | intracellular | 4.2.1.17 | Alide2_0032 or Alide2_1536 or Alide2_1673 | -
acetaldehyde:NAD+ oxidoreductase (CoA-acetylating) | H(+) + NADH(2-) + acetyl-CoA(4-) ⇌ CoA + acetaldehyde + NAD(+) | intracellular | 1.2.1.10 | Alide2_0283 or MetaCyc_GHU6_1550_MONOMER or MetaCyc_GHU6_2922_MONOMER or MetaCyc_GHU6_3181_MONOMER or MetaCyc_GHU6_3824_MONOMER or MetaCyc_GHU6_4528_MONOMER or MetaCyc_GHU6_283_MONOMER | -
L-phenylalanine:NAD+ oxidoreductase (deaminating) | H2O + NAD(+) + L-phenylalanine ⇌ H(+) + NADH(2-) + NH4(+) + keto-phenylpyruvate | intracellular | 1.4.1.20, 1.4.1.9 | Alide2_0833 or Alide2_1202 or Alide2_2394 or Alide2_3161 or Alide2_3677 | -
D-phenylalanine:acceptor oxidoreductase (deaminating) | H2O + D-phenylalanine zwitterion + an oxidized electron acceptor ⇌ NH4(+) + keto-phenylpyruvate + AH2 | intracellular | 1.4.99.1 | Alide2_2611 or Alide2_3472 or Alide2_4565 or Alide2_4732 | -
2-phenylacetamide amidohydrolase | H(+) + H2O + 2-phenylacetamide ⇌ H(+) + NH4(+) + phenylacetate | intracellular | 3.5.1.4 | Alide2_1208 | -
L-Phenylalanine:oxygen oxidoreductase (deaminating) | H2O + dioxygen + L-phenylalanine ⇌ NH4(+) + keto-phenylpyruvate + hydrogen peroxide | intracellular | 1.4.3.2 | Alide2_0833 or Alide2_1202 or Alide2_2394 or Alide2_3161 or Alide2_3677 | -
L-Phenylalanine:2-oxoglutarate aminotransferase | 2-oxoglutarate + L-phenylalanine ⇌ keto-phenylpyruvate + L-glutamate | intracellular | 2.6.1.1, 2.6.1.24, 2.6.1.42, 2.6.1.5, 2.6.1.57, 2.6.1.58, 2.6.1.60, 2.6.1.7, 2.6.1.9 | Alide2_2394 or Alide2_0833 or Alide2_1202 or Alide2_3677 or Alide2_3161 or MetaCyc_GHU6_1186_MONOMER or MetaCyc_GHU6_2283_MONOMER or MetaCyc_GHU6_2423_MONOMER or MetaCyc_GHU6_3196_MONOMER or MetaCyc_GHU6_1223_MONOMER or MetaCyc_GHU6_2364_MONOMER | -
L-phenylalanine:pyruvate aminotransferase | pyruvate + L-phenylalanine ⇌ keto-phenylpyruvate + L-alanine zwitterion | intracellular | 2.6.1.58 | Alide2_0833 or Alide2_1202 or Alide2_2394 or Alide2_3161 or Alide2_3677 | -
Phenylacetate:CoA ligase | diphosphate(3-) + AMP + phenylacetyl-CoA(4-) ⇌ CoA + ATP + phenylacetate | intracellular | 6.2.1.-, 6.2.1.30 | Alide2_0497 or Alide2_1627 or MetaCyc_GHU6_1648_MONOMER | -
L-Phenylalanine,tetrahydrobiopterin:oxygen oxidoreductase (4-hydroxylating) | 5,6,7,8-tetrahydrobiopterin + dioxygen + L-phenylalanine ⇌ H2O + D-erythro-7,8-dihydrobiopterin + L-tyrosine zwitterion | intracellular | 1.14.16.1 | Alide2_0592 | -
phenylacetyl-CoA:oxygen oxidoreductase (1,2-epoxidizing) | H2O + 2-(1,2-epoxy-1,2-dihydrophenyl)acetyl-CoA + NADP(+) ⇌ H(+) + dioxygen + phenylacetyl-CoA(4-) + NADPH | intracellular | 1.14.13.149 | - | -
N-Benzoylglycine amidohydrolase | benzoate + glycine ⇌ N-benzoylglycine + H2O | intracellular | 3.5.1.32 | Alide2_0164 or Alide2_0169 or Alide2_0488 or Alide2_0766 or Alide2_2079 or Alide2_3935 or MetaCyc_GHU6_164_MONOMER or MetaCyc_GHU6_169_MONOMER or MetaCyc_GHU6_493_MONOMER or MetaCyc_GHU6_771_MONOMER or MetaCyc_GHU6_2104_MONOMER or MetaCyc_GHU6_3984_MONOMER | -
2-(1,2-epoxy-1,2-dihydrophenyl)acetyl-CoA isomerase | oxepin-CoA ⇌ 2-(1,2-epoxy-1,2-dihydrophenyl)acetyl-CoA | intracellular | 5.3.3.18 | Alide2_0155 or Alide2_1158 or Alide2_4260 or MetaCyc_GHU6_1647_MONOMER | -
Succinyl-CoA:acetyl-CoA C-acyltransferase | CoA + 3-oxoadipyl-CoA(5-) ⇌ acetyl-CoA(4-) + succinyl-CoA(5-) | intracellular | 2.3.1.-, 2.3.1.16, 2.3.1.174 | Alide2_0638 | -
R09839 | CoA + 3-oxo-5,6-dehydrosuberyl-CoA ⇌ acetyl-CoA(4-) + 2,3-didehydroadipoyl-CoA | intracellular | - | Alide2_0155 or Alide2_1158 or Alide2_4260 | -
2-oxepin-2(3H)-ylideneacetyl-CoA hydrolyase | H2O + oxepin-CoA ⇌ 3-oxo-5,6-dehydrosuberyl-CoA semialdehyde | intracellular | 3.7.1.16 | - | -
3-oxo-5,6-dehydrosuberyl-CoA semialdehyde:NADP+ oxidoreductase | H2O + 3-oxo-5,6-dehydrosuberyl-CoA semialdehyde + NADP(+) ⇌ 2 H(+) + 3-oxo-5,6-dehydrosuberyl-CoA + NADPH | intracellular | 1.17.1.7 | - | -

Genes: Alide2_0284, MetaCyc_GHU6_284_MONOMER, MetaCyc_GHU6_522_MONOMER, MetaCyc_GHU6_1726_MONOMER, MetaCyc_GHU6_2532_MONOMER, Alide2_0497, Alide2_1627, MetaCyc_GHU6_1648_MONOMER, Alide2_0282, MetaCyc_GHU6_282_MONOMER, MetaCyc_GHU6_523_MONOMER, Alide2_0591, MetaCyc_GHU6_596_MONOMER, Alide2_2394, Alide2_0833, Alide2_1202, Alide2_3677, Alide2_3161, MetaCyc_GHU6_1186_MONOMER, MetaCyc_GHU6_2283_MONOMER, MetaCyc_GHU6_2423_MONOMER, MetaCyc_GHU6_3196_MONOMER, MetaCyc_GHU6_1223_MONOMER, MetaCyc_GHU6_2364_MONOMER, Alide2_2611, Alide2_3472, Alide2_4565, Alide2_4732, Alide2_1208, Alide2_3869, Alide2_0164, Alide2_0169, Alide2_0488, Alide2_0766, Alide2_2079, Alide2_3935, MetaCyc_GHU6_164_MONOMER, MetaCyc_GHU6_169_MONOMER, MetaCyc_GHU6_493_MONOMER, MetaCyc_GHU6_771_MONOMER, MetaCyc_GHU6_2104_MONOMER, MetaCyc_GHU6_3984_MONOMER, Alide2_0592, Alide2_0155, Alide2_1158, Alide2_4260, MetaCyc_GHU6_1647_MONOMER, Alide2_0032, Alide2_1536, Alide2_1673, Alide2_0525, Alide2_3112, MetaCyc_GHU6_642_MONOMER, MetaCyc_GHU6_143_MONOMER, MetaCyc_GHU6_153_MONOMER, MetaCyc_GHU6_2289_MONOMER, Alide2_0638, Alide2_0283, MetaCyc_GHU6_1550_MONOMER, MetaCyc_GHU6_2922_MONOMER, MetaCyc_GHU6_3181_MONOMER, MetaCyc_GHU6_3824_MONOMER, MetaCyc_GHU6_4528_MONOMER, MetaCyc_GHU6_283_MONOMER

Subsystem: Phenylalanine metabolism